skm_prot (Jeanne-Got/conquests): NAD Metabolism
Organism: an organism or community that the file does not name
9 reactions and 10 genes.
The model file names no subsystems; reactions are grouped by the subsystem or pathway that their identifiers have in BiGG, VMH, KEGG or MetaCyc, so a group may be only a fragment of its pathway.

1. NAD synthase (glutamine-hydrolysing) (NADS2), EC 6.3.5.1
   ATP(4-) + deamido-NAD(+) + L-glutamine + water => AMP(2-) + L-glutamate(1-) + proton + NAD(1-) + diphosphate(3-)  (cytoplasm)
   Genes: HGNC:29832

2. Deamino-NAD+ nucleotidohydrolase Nicotinate and nicotinamide metabolism EC:3.6.1.9 (r0584)
   deamido-NAD(+) + water <=> AMP(2-) + 2 proton + nicotinate D-ribonucleotide(2-)  (cytoplasm)

3. Nicotinate D-ribonucleotide phosphohydrolase (NT5C), EC 3.1.3.-, 3.1.3.5
   water + nicotinate D-ribonucleotide(2-) => D-ribosylnicotinate + hydrogenphosphate  (cytoplasm)
   Genes: HGNC:17144 or HGNC:17818 or HGNC:17820 or HGNC:8021 or HGNC:8022

4. Nicotinate D-ribonucleotide synthase (ATP) (NICRNS), EC 2.7.1.173
   ATP(4-) + D-ribosylnicotinate => ADP(3-) + proton + nicotinate D-ribonucleotide(2-)  (cytoplasm)

5. Nicotinamide-D-ribonucleotide amidohydrolase Nicotinate and nicotinamide metabolism EC:3.5.1.42 (r0527)
   water + NMN(-) <=> ammonium + nicotinate D-ribonucleotide(2-)  (cytoplasm)

6. nicotinamide-nucleotide adenylyltransferase (NMNATn), EC 2.7.7.1, 2.7.7.18
   ATP(4-) + proton + NMN(-) => NAD(1-) + diphosphate(3-)  (nucleus)
   Genes: HGNC:17877

7. purine-nucleoside phosphorylase (PNP), EC 2.4.2, 2.4.2.1
   hydrogenphosphate + N-ribosylnicotinamide <=> proton + nicotinamide + alpha-D-ribose 1-phosphate(2-)  (cytoplasm)
   Genes: HGNC:7892

8. NMN synthetase (NMNS), EC 2.4.2.12
   proton + nicotinamide + 5-O-phosphonato-alpha-D-ribofuranosyl diphosphate(5-) => NMN(-) + diphosphate(3-)  (cytoplasm)
   Genes: HGNC:30092

9. NAD(P) transhydrogenase (THD1m), EC 1.6.1.2, 1.6.1.5
   proton [cytoplasm] + NADH(2-) [mitochondrion] + NADP(3-) [mitochondrion] => proton [mitochondrion] + NAD(1-) [mitochondrion] + NADPH(4-) [mitochondrion]
   Genes: HGNC:7863

Genes: HGNC:29832, HGNC:17877, HGNC:30092, HGNC:17144, HGNC:17818, HGNC:17820, HGNC:8021, HGNC:8022, HGNC:7892, HGNC:7863